A KEGG organism pathway
Organism: Pseudomonas putida HB3267 (Prokaryotes > Bacteria > other Gammaproteobacteria > Pseudomonas) (part 8 of 9)
Projected from a reference pathway through KEGG orthologs, so not all of it need apply to this organism.

Further reactions:
meso-2,6-Diaminoheptanedioate <=> UDP-N-acetylmuramoyl-L-alanyl-gamma-D-glutamyl-meso-2,6-diaminopimelate. ATP + UDP-N-acetylmuramoyl-L-alanyl-D-glutamate + meso-2,6-Diaminoheptanedioate <=> ADP + Orthophosphate + UDP-N-acetylmuramoyl-L-alanyl-gamma-D-glutamyl-meso-2,6-diaminopimelate (R02788, EC 6.3.2.13). Catalysed by UDP-N-acetylmuramoyl-L-alanyl-D-glutamate--2,6-diaminopimelate ligase: murE (B479_21935).
UDP-N-acetylmuramoyl-L-alanyl-gamma-D-glutamyl-meso-2,6-diaminopimelate <=> UDP-N-acetylmuramoyl-L-alanyl-D-glutamyl-6-carboxy-L-lysyl-D-alanyl-D-alanine. ATP + UDP-N-acetylmuramoyl-L-alanyl-gamma-D-glutamyl-meso-2,6-diaminopimelate + D-Alanyl-D-alanine <=> ADP + Orthophosphate + UDP-N-acetylmuramoyl-L-alanyl-D-glutamyl-6-carboxy-L-lysyl-D-alanyl-D-alanine (R04617, EC 6.3.2.10). Catalysed by UDP-N-acetylmuramoyl-tripeptide--D-alanyl-D-alanine ligase: B479_21930.
UDP-N-acetylmuramoyl-L-alanyl-D-glutamyl-6-carboxy-L-lysyl-D-alanyl-D-alanine <=> Undecaprenyl-diphospho-N-acetylmuramoyl-L-alanyl-D-glutamyl-meso-2,6-diaminopimeloyl-D-alanyl-D-alanine. UDP-N-acetylmuramoyl-L-alanyl-D-glutamyl-6-carboxy-L-lysyl-D-alanyl-D-alanine + di-trans,poly-cis-Undecaprenyl phosphate <=> UMP + Undecaprenyl-diphospho-N-acetylmuramoyl-L-alanyl-D-glutamyl-meso-2,6-diaminopimeloyl-D-alanyl-D-alanine (R05630, EC 2.7.8.13). Catalysed by phospho-N-acetylmuramoyl-pentapeptide-transferase: mraY (B479_21925).
Undecaprenyl-diphospho-N-acetylmuramoyl-L-alanyl-D-glutamyl-meso-2,6-diaminopimeloyl-D-alanyl-D-alanine <=> Undecaprenyl-diphospho-N-acetylmuramoyl-(N-acetylglucosamine)-L-alanyl-D-glutamyl-meso-2,6-diaminopimeloyl-D-alanyl-D-alanine. Undecaprenyl-diphospho-N-acetylmuramoyl-L-alanyl-D-glutamyl-meso-2,6-diaminopimeloyl-D-alanyl-D-alanine + UDP-N-acetyl-alpha-D-glucosamine <=> Undecaprenyl-diphospho-N-acetylmuramoyl-(N-acetylglucosamine)-L-alanyl-D-glutamyl-meso-2,6-diaminopimeloyl-D-alanyl-D-alanine + UDP (R05032, EC 2.4.1.227). Catalysed by UDP-N-acetylglucosamine--N-acetylmuramyl-(pentapeptide) pyrophosphoryl-undecaprenol N-acetylglucosamine transferase: murG (B479_21910).
UDP-glucose <=> D-Glucose 1-phosphate. UDP-glucose + H2O <=> UMP + D-Glucose 1-phosphate (R00287, EC 3.6.1.9). Catalysed by nucleoside triphosphate diphosphatase: mazG.
Cellobiose <=> D-Glucose. Cellobiose + H2O <=> 2 D-Glucose (R00306, EC 3.2.1.21). Catalysed by beta-glucosidase: B479_21365.
Cellodextrin <=> Cellobiose. Cellodextrin + (n-2) H2O <=> (n-2) D-Glucose + Cellobiose (R02887, EC 3.2.1.21). Catalysed by beta-glucosidase: B479_21365.
beta-D-Glucoside <=> D-Glucose. beta-D-Glucoside + H2O <=> D-Glucose + ROH (R03527, EC 3.2.1.21). Catalysed by beta-glucosidase: B479_21365.
D-Glucuronolactone <=> D-Glucarate. D-Glucuronolactone + NAD+ + 2 H2O <=> D-Glucarate + NADH + H+ (R02957, EC 1.2.1.3). Catalysed by aldehyde dehydrogenase (NAD+): B479_15820.
D-Glucarate <=> 5-Dehydro-4-deoxy-D-glucarate. D-Glucarate <=> 5-Dehydro-4-deoxy-D-glucarate + H2O (R02752, EC 4.2.1.40). Catalysed by glucarate dehydratase: gudD (B479_23220).
5-Dehydro-4-deoxy-D-glucarate <=> 2,5-Dioxopentanoate. 5-Dehydro-4-deoxy-D-glucarate <=> 2,5-Dioxopentanoate + H2O + CO2 (R02279, EC 4.2.1.41). Catalysed by 5-dehydro-4-deoxyglucarate dehydratase: B479_15380.
D-Glucarate <=> 2-Dehydro-3-deoxy-D-glucarate. D-Glucarate <=> 2-Dehydro-3-deoxy-D-glucarate + H2O (R08056, EC 4.2.1.40). Catalysed by glucarate dehydratase: gudD.
L-Arabinonate <=> 2-Dehydro-3-deoxy-L-arabinonate. L-Arabinonate <=> 2-Dehydro-3-deoxy-L-arabinonate + H2O (R02522, EC 4.2.1.25). Catalysed by L-arabonate dehydrase: B479_10665.
O-Succinyl-L-homoserine <=> 2-Oxobutanoate. O-Succinyl-L-homoserine + H2O <=> 2-Oxobutanoate + Succinate + Ammonia (R00999, EC 2.5.1.48). Catalysed by cystathionine gamma-synthase: B479_03745.
O-Succinyl-L-homoserine <=> L-Homocysteine. O-Succinyl-L-homoserine + Hydrogen sulfide <=> L-Homocysteine + Succinate (R01288, EC 2.5.1.48, 2.5.1.-). Catalysed by cystathionine gamma-synthase: B479_03745; O-succinylhomoserine sulfhydrylase: B479_07680, B479_18525.
Toluate <=> cis-1,2-Dihydroxy-4-methylcyclohexa-3,5-diene-1-carboxylate. Toluate + Oxygen + NADPH + H+ <=> cis-1,2-Dihydroxy-4-methylcyclohexa-3,5-diene-1-carboxylate + NADP+ (R05291, EC 1.14.12.-). Catalysed by benzoate/toluate 1,2-dioxygenase subunit alpha: B479_13475; benzoate/toluate 1,2-dioxygenase subunit beta: B479_13470; benzoate/toluate 1,2-dioxygenase reductase component: B479_13465.
cis-1,2-Dihydroxy-4-methylcyclohexa-3,5-diene-1-carboxylate <=> 4-Methylcatechol. cis-1,2-Dihydroxy-4-methylcyclohexa-3,5-diene-1-carboxylate + NADP+ <=> 4-Methylcatechol + CO2 + NADPH + H+ (R05293, EC 1.3.1.67). Catalysed by dihydroxycyclohexadiene carboxylate dehydrogenase: benD.
Indole-3-acetaldehyde <=> Indole-3-acetate. Indole-3-acetaldehyde + NAD+ + H2O <=> Indole-3-acetate + NADH + H+ (R02678, EC 1.2.1.3). Catalysed by aldehyde dehydrogenase (NAD+): B479_15820.
(Indol-3-yl)acetamide <=> Indole-3-acetate. (Indol-3-yl)acetamide + H2O <=> Indole-3-acetate + Ammonia (R03096, EC 3.5.1.4). Catalysed by amidase: B479_14005, B479_14830.
3-Indoleacetonitrile <=> Indole-3-acetate. 3-Indoleacetonitrile + 2 H2O <=> Indole-3-acetate + Ammonia (R03093, EC 3.5.5.1). Catalysed by nitrilase: B479_13035.
4-Hydroxybenzoyl-CoA <=> 4-Hydroxybenzoate. 4-Hydroxybenzoyl-CoA + H2O <=> 4-Hydroxybenzoate + CoA (R01301, EC 3.1.2.23). Catalysed by 4-hydroxybenzoyl-CoA thioesterase: B479_20300.
Phenylacetyl-CoA <=> Phenylacetic acid. Phenylacetyl-CoA + H2O <=> Phenylacetic acid + CoA (R09840, EC 3.1.2.-). Catalysed by acyl-CoA thioesterase: B479_13115.
3,4-Dihydroxyphenylacetaldehyde <=> 3,4-Dihydroxyphenylacetate. 3,4-Dihydroxyphenylacetaldehyde + NAD+ + H2O <=> 3,4-Dihydroxyphenylacetate + NADH + H+ (R03300, EC 1.2.1.39). Catalysed by phenylacetaldehyde dehydrogenase: B479_14565.
3-Hydroxyanthranilate <=> Cinnavalininate. 2 3-Hydroxyanthranilate + 4 Oxygen <=> Cinnavalininate + 2 Superoxide + 2 Hydrogen peroxide + 2 H+ (R02670, EC 1.11.1.21, 1.11.1.6). Catalysed by catalase: katE (B479_00905), B479_02890, B479_12355; catalase-peroxidase: B479_15735.
Nicotinate D-ribonucleotide <=> Nicotinate. Nicotinate D-ribonucleotide + Diphosphate + ADP + Orthophosphate <=> Nicotinate + 5-Phospho-alpha-D-ribose 1-diphosphate + ATP + H2O + H+ (R01724, EC 6.3.4.21). Catalysed by nicotinate phosphoribosyltransferase: B479_15690, B479_23790.
Nicotinate <=> Nicotinamide. Nicotinamide + H2O <=> Nicotinate + Ammonia (R01268, EC 3.5.1.19). Catalysed by nicotinamidase/pyrazinamidase: B479_15685.
Nicotinate D-ribonucleotide <=> Deamino-NAD+. Deamino-NAD+ + H2O <=> AMP + Nicotinate D-ribonucleotide (R03004, EC 3.6.1.22, 3.6.1.9). Catalysed by NAD+ diphosphatase: nudC (B479_17085); nucleoside triphosphate diphosphatase: mazG.
Nicotinate D-ribonucleotide <=> Nicotinate D-ribonucleoside. Nicotinate D-ribonucleotide + H2O <=> Nicotinate D-ribonucleoside + Orthophosphate (R03346, EC 3.1.3.5). Catalysed by 5'-nucleotidase: B479_10770; 5'/3'-nucleotidase: surE.
NAD+ <=> NADP+. ATP + NAD+ <=> ADP + NADP+ (R00104, EC 2.7.1.23). Catalysed by NAD+ kinase: ppnK (B479_07735).
NAD+ <=> NADP+. NADPH + NAD+ <=> NADP+ + NADH (R00112, EC 1.6.1.1). Catalysed by NAD(P) transhydrogenase: B479_08380.
NAD+ <=> NADP+. NADPH + NAD+ + H+ <=> NADP+ + NADH + H+ (R13176, EC 7.1.1.1). Catalysed by proton-translocating NAD(P)+ transhydrogenase subunit alpha: B479_01115, B479_01120; proton-translocating NAD(P)+ transhydrogenase subunit beta: B479_01110.
dGDP <=> dGTP. dGTP + Pyruvate <=> dGDP + Phosphoenolpyruvate (R01858, EC 2.7.1.40). Catalysed by pyruvate kinase: B479_18370, B479_21590.
dGDP <=> dGMP. ATP + dGMP <=> ADP + dGDP (R02090, EC 2.7.4.8). Catalysed by guanylate kinase: gmk.
dCDP <=> dCMP. ATP + dCMP <=> ADP + dCDP (R01665, EC 2.7.4.25). Catalysed by CMP/dCMP kinase: cmk.
4-Methyl-2-oxopentanoate <=> L-Leucine. L-Leucine + H2O + NAD+ <=> 4-Methyl-2-oxopentanoate + Ammonia + NADH + H+ (R01088, EC 1.4.1.9). Catalysed by leucine dehydrogenase: B479_22345.
Links Enzyme N6-(lipoyl)lysine + 4-Methyl-2-oxopentanoate and [Dihydrolipoyllysine-residue (2-methylpropanoyl)transferase] S-(3-methylbutanoyl)dihydrolipoyllysine. 4-Methyl-2-oxopentanoate + Enzyme N6-(lipoyl)lysine <=> [Dihydrolipoyllysine-residue (2-methylpropanoyl)transferase] S-(3-methylbutanoyl)dihydrolipoyllysine + CO2 (R01702, EC 1.2.4.4). Catalysed by 2-oxoisovalerate dehydrogenase E1 component subunit alpha: B479_18910; 2-oxoisovalerate dehydrogenase E1 component subunit beta: B479_18915.
GDP-mannose <=> GDP-D-mannuronate. GDP-mannose + H2O + 2 NAD+ <=> GDP-D-mannuronate + 2 NADH + 2 H+ (R00880, EC 1.1.1.132). Catalysed by GDP-mannose 6-dehydrogenase: B479_22150.
GDP-D-mannuronate <=> (beta-D-Mannuronate)n. GDP-D-mannuronate + (beta-D-Mannuronate)n <=> (beta-D-Mannuronate)n + GDP (R08692, EC 2.4.1.33). Catalysed by mannuronan synthase: B479_22155; mannuronan synthase: B479_22160.
(beta-D-Mannuronate)n <=> (Alginate)n (R08693, EC 5.1.3.37). Catalysed by mannuronan 5-epimerase: B479_22175.
(Alginate)n <=> Oligouronide with 4-deoxy-alpha-L-erythro-hex-4-enopyranuronosyl group (R03706, EC 4.2.2.3). Catalysed by poly(beta-D-mannuronate) lyase: algL (B479_22185).
L-Alanine <=> D-Alanine (R00401, EC 5.1.1.1). Catalysed by alanine racemase: dadX (B479_26090).
(1R,6S)-1,6-Dihydroxycyclohexa-2,4-diene-1-carboxylate <=> Benzoate. Benzoate + NADPH + H+ + Oxygen <=> (1R,6S)-1,6-Dihydroxycyclohexa-2,4-diene-1-carboxylate + NADP+ (R05622, EC 1.14.12.10). Catalysed by benzoate/toluate 1,2-dioxygenase subunit alpha: B479_13475; benzoate/toluate 1,2-dioxygenase subunit beta: B479_13470; benzoate/toluate 1,2-dioxygenase reductase component: B479_13465.
Formate <=> CO2. Formate + NAD+ <=> H+ + CO2 + NADH (R00519, EC 1.17.1.9). Catalysed by formate dehydrogenase major subunit: B479_02930, B479_02935, B479_08870; formate dehydrogenase iron-sulfur subunit: B479_02940, B479_08865; formate dehydrogenase subunit delta: B479_08875; formate dehydrogenase subunit gamma: B479_02945, B479_08860.
L-Citrulline <=> L-Arginine. L-Arginine + H2O <=> L-Citrulline + Ammonia (R00552, EC 3.5.3.6). Catalysed by arginine deiminase: B479_05285.
4-Guanidinobutanamide <=> 4-Guanidinobutanoate. 4-Guanidinobutanamide + H2O <=> 4-Guanidinobutanoate + Ammonia (R03180, EC 3.5.1.4). Catalysed by amidase: B479_14005, B479_14830.
4-Guanidinobutanoate <=> 4-Aminobutanoate. 4-Guanidinobutanoate + H2O <=> 4-Aminobutanoate + Urea (R01990, EC 3.5.3.7). Catalysed by guanidinobutyrase: B479_19230.
L-Arginine <=> D-Arginine (R00567, EC 5.1.1.10). Catalysed by amino-acid racemase: B479_15830.
5-Guanidino-2-oxopentanoate <=> 4-Guanidinobutanal. 5-Guanidino-2-oxopentanoate <=> 4-Guanidinobutanal + CO2 (R03178, EC 4.1.1.75). Catalysed by 5-guanidino-2-oxopentanoate decarboxylase: B479_15835.
4-Guanidinobutanal <=> 4-Guanidinobutanoate. 4-Guanidinobutanal + NAD+ + H2O <=> 4-Guanidinobutanoate + NADH + H+ (R03177, EC 1.2.1.54). Catalysed by 4-guanidinobutyraldehyde dehydrogenase / NAD-dependent aldehyde dehydrogenase: B479_26140.
L-Arginine <=> 5-Guanidino-2-oxopentanoate. L-Arginine + Pyruvate <=> 5-Guanidino-2-oxopentanoate + L-Alanine (R08197, EC 2.6.1.84). Catalysed by arginine:pyruvate transaminase: B479_15825.
Indole <=> L-Tryptophan. L-Serine + Indole <=> L-Tryptophan + H2O (R00674, EC 4.2.1.20). Catalysed by tryptophan synthase alpha chain: trpA; tryptophan synthase beta chain: B479_00745.
3-Dehydroshikimate <=> Shikimate. Shikimate + PQQ <=> 3-Dehydroshikimate + PQQH2 (R02415, EC 1.1.5.8). Catalysed by quinate dehydrogenase (quinone): B479_15240.
3-Dehydroshikimate <=> Shikimate. Shikimate + NAD+ <=> 3-Dehydroshikimate + NADH + H+ (R06847, EC 1.1.1.24). Catalysed by quinate/shikimate dehydrogenase (NAD+): B479_09845.
Pyridoxal phosphate <=> Pyridoxamine phosphate. Pyridoxamine phosphate + H2O + Oxygen <=> Pyridoxal phosphate + Ammonia + Hydrogen peroxide (R00277, EC 1.4.3.5). Catalysed by pyridoxamine 5'-phosphate oxidase: B479_16565, B479_20705.
Pyridoxamine phosphate <=> Pyridoxamine. ATP + Pyridoxamine <=> ADP + Pyridoxamine phosphate (R02493, EC 2.7.1.35). Catalysed by pyridoxine kinase: B479_26520.
D-Gluconic acid <=> D-Glucono-1,5-lactone. D-Glucono-1,5-lactone + H2O <=> D-Gluconic acid (R01519, EC 3.1.1.17). Catalysed by gluconolactonase: B479_13050.
D-Glucono-1,5-lactone <=> D-Glucose. D-Glucose + Ubiquinone <=> D-Glucono-1,5-lactone + Ubiquinol (R06620, EC 1.1.5.2). Catalysed by quinoprotein glucose dehydrogenase: B479_21075, B479_21710.
D-Gluconic acid <=> 6-Phospho-D-gluconate. ATP + D-Gluconic acid <=> ADP + 6-Phospho-D-gluconate (R01737, EC 2.7.1.12). Catalysed by gluconokinase: B479_14340.
O-Phospho-L-serine <=> L-Cysteine. O-Phospho-L-serine + Hydrogen sulfide <=> L-Cysteine + Orthophosphate (R07274, EC 2.5.1.47). Catalysed by cysteine synthase: B479_19530.
Thiamine <=> 5-(2-Hydroxyethyl)-4-methylthiazole + 4-Amino-5-hydroxymethyl-2-methylpyrimidine. Thiamine + H2O <=> 4-Amino-5-hydroxymethyl-2-methylpyrimidine + 5-(2-Hydroxyethyl)-4-methylthiazole + H+ (R02133, EC 3.5.99.2). Catalysed by thiaminase (transcriptional activator TenA): B479_13360, B479_13365.
4-Amino-5-aminomethyl-2-methylpyrimidine <=> 4-Amino-5-hydroxymethyl-2-methylpyrimidine. 4-Amino-5-aminomethyl-2-methylpyrimidine + H2O <=> 4-Amino-5-hydroxymethyl-2-methylpyrimidine + Ammonia (R09993, EC 3.5.99.2). Catalysed by thiaminase (transcriptional activator TenA): B479_13360, B479_13365.
Tryptamine <=> Indole-3-acetaldehyde. Tryptamine + H2O + Oxygen <=> Indole-3-acetaldehyde + Ammonia + Hydrogen peroxide (R02173, EC 1.4.3.4). Catalysed by monoamine oxidase: B479_24380.
3-Hydroxy-9,10-secoandrosta-1,3,5(10)-triene-9,17-dione <=> 3,4-Dihydroxy-9,10-secoandrosta-1,3,5(10)-triene-9,17-dione. 3-Hydroxy-9,10-secoandrosta-1,3,5(10)-triene-9,17-dione + Reduced FMN + Oxygen <=> 3,4-Dihydroxy-9,10-secoandrosta-1,3,5(10)-triene-9,17-dione + FMN + H2O (R09819, EC 1.14.14.12). Catalysed by 3-hydroxy-9,10-secoandrosta-1,3,5(10)-triene-9,17-dione monooxygenase reductase component: B479_15580.
Thymine <=> Thymidine. Thymidine + Orthophosphate <=> Thymine + 2-Deoxy-D-ribose 1-phosphate (R01570, EC 2.4.2.2). Catalysed by purine/pyrimidine-nucleoside phosphorylase: B479_18100.
dTTP <=> dTMP. dTTP + H2O <=> dTMP + Diphosphate (R11323, EC 3.6.1.9, 3.6.1.-). Catalysed by nucleoside triphosphate diphosphatase: mazG; nucleoside triphosphate pyrophosphatase: B479_04995.
dTMP <=> Thymine. dTMP + H2O <=> Thymine + 2-Deoxy-D-ribose 1-phosphate (R12956, EC 3.2.2.10). Catalysed by pyrimidine/purine-5'-nucleotide nucleosidase: B479_15705.
Thymidine <=> dTMP. dTMP + H2O <=> Thymidine + Orthophosphate (R01569, EC 3.1.3.5). Catalysed by 5'-nucleotidase: B479_10770; 5'/3'-nucleotidase: surE.
7,8-Diaminononanoate <=> 8-Amino-7-(carboxyamino)nonanoate. 7,8-Diaminononanoate + CO2 <=> 8-Amino-7-(carboxyamino)nonanoate (R12933, EC 6.3.3.3). Catalysed by dethiobiotin synthetase: bioD.
3-Hydroxypimeloyl-CoA <=> 3-Oxopimeloyl-CoA. 3-Hydroxypimeloyl-CoA + NAD+ <=> 3-Oxopimeloyl-CoA + NADH + H+ (R05305, EC 1.1.1.35). Catalysed by 3-hydroxyacyl-CoA dehydrogenase / enoyl-CoA hydratase / 3-hydroxybutyryl-CoA epimerase / enoyl-CoA isomerase: fadB; 3-hydroxyacyl-CoA dehydrogenase: B479_13010.
3-Oxopimeloyl-CoA <=> Glutaryl-CoA. 3-Oxopimeloyl-CoA + CoA <=> Glutaryl-CoA + Acetyl-CoA (R05586, EC 2.3.1.16). Catalysed by acetyl-CoA acyltransferase: B479_07960, fadA.
Biotin <=> Biotinyl-5'-AMP. ATP + Biotin <=> Diphosphate + Biotinyl-5'-AMP (R01074, EC 6.3.4.15). Catalysed by BirA family transcriptional regulator, biotin operon repressor / biotin---[acetyl-CoA-carboxylase] ligase: B479_02665.
Biotinyl-5'-AMP <=> Holo-[carboxylase]. Biotinyl-5'-AMP + Apo-[carboxylase] <=> AMP + Holo-[carboxylase] (R05145, EC 6.3.4.15). Catalysed by BirA family transcriptional regulator, biotin operon repressor / biotin---[acetyl-CoA-carboxylase] ligase: B479_02665.
(S)-Allantoin <=> (R)(-)-Allantoin (R03925, EC 5.1.99.3). Catalysed by allantoin racemase: B479_18415.
(S)-Ureidoglycine <=> (S)-Ureidoglycolate. (S)-Ureidoglycine + H2O <=> (S)-Ureidoglycolate + Ammonia (R05554, EC 3.5.3.26). Catalysed by (S)-ureidoglycine aminohydrolase: B479_15040.
(S)-Ureidoglycolate <=> Urea. (S)-Ureidoglycolate <=> Glyoxylate + Urea (R00776, EC 4.3.2.3). Catalysed by ureidoglycolate lyase: B479_18310.
Urea <=> Urea-1-carboxylate. ATP + Urea + HCO3- <=> ADP + Orthophosphate + Urea-1-carboxylate (R00774, EC 6.3.4.6). Catalysed by urea/guanidine carboxylase: B479_11245.
Urea <=> HCO3-. Urea + 2 H2O <=> HCO3- + 2 Ammonia (R13420, EC 3.5.1.5). Catalysed by urease subunit alpha: ureC (B479_12155); urease subunit beta: ureB (B479_12150); urease subunit gamma: ureA (B479_12145).
HCO3- <=> CO2. HCO3- + H+ <=> CO2 + H2O (R10092, EC 4.2.1.1). Catalysed by carbonic anhydrase: B479_00830.
alpha-Maltose 1-phosphate <=> Amylose. alpha-Maltose 1-phosphate + Amylose(n) <=> Orthophosphate + Amylose(n+2) (R09994, EC 2.4.99.16). Catalysed by starch synthase (maltosyl-transferring): B479_17225.
Starch <=> Dextrin. Starch <=> Dextrin + Maltose (R02112, EC 3.2.1.1). Catalysed by maltose alpha-D-glucosyltransferase / alpha-amylase: B479_17220.
Maltodextrin <=> Maltose. Maltodextrin + H2O <=> Maltose (R11262, EC 3.2.1.1). Catalysed by maltose alpha-D-glucosyltransferase / alpha-amylase: B479_17220.
Maltose <=> alpha,alpha-Trehalose (R01557, EC 5.4.99.16). Catalysed by maltose alpha-D-glucosyltransferase / alpha-amylase: B479_17220.
Maltose <=> D-Glucose. Amylose + n D-Glucose <=> n Maltose (R05196, EC 2.4.1.25). Catalysed by 4-alpha-glucanotransferase: B479_17185.
Tetrahydrobiopterin <=> 4a-Hydroxytetrahydrobiopterin. L-Phenylalanine + Tetrahydrobiopterin + Oxygen <=> L-Tyrosine + 4a-Hydroxytetrahydrobiopterin (R07211, EC 1.14.16.1). Catalysed by phenylalanine-4-hydroxylase: phhA.
4a-Hydroxytetrahydrobiopterin <=> Dihydrobiopterin. 4a-Hydroxytetrahydrobiopterin <=> Dihydrobiopterin + H2O (R04734, EC 4.2.1.96). Catalysed by 4a-hydroxytetrahydrobiopterin dehydratase: phhB (B479_19065).
Tetrahydrobiopterin <=> 7,8-Dihydrobiopterin. Tetrahydrobiopterin + NADP+ <=> 7,8-Dihydrobiopterin + NADPH + H+ (R11765, EC 1.5.1.3). Catalysed by dihydrofolate reductase: B479_25140.
L-Ornithine <=> L-Proline. L-Ornithine <=> L-Proline + Ammonia (R00671, EC 4.3.1.12). Catalysed by ornithine cyclodeaminase: B479_09255.
O-Acetyl-L-serine <=> S-Sulfo-L-cysteine. O-Acetyl-L-serine + Thiosulfate <=> S-Sulfo-L-cysteine + Acetate (R03132, EC 2.5.1.144). Catalysed by S-sulfo-L-cysteine synthase (O-acetyl-L-serine-dependent): cysM (B479_06310).
Naringenin <=> Naringenin 7-O-beta-D-glucoside. Naringenin 7-O-beta-D-glucoside + H2O <=> Naringenin + beta-D-Glucose (R13081, EC 3.2.1.21). Catalysed by beta-glucosidase: B479_21365.
Tyramine <=> 4-Hydroxyphenylacetaldehyde. Tyramine + H2O + Oxygen <=> 4-Hydroxyphenylacetaldehyde + Ammonia + Hydrogen peroxide (R02382, EC 1.4.3.4). Catalysed by monoamine oxidase: B479_24380.
(S)-4-Hydroxymandelonitrile <=> Dhurrin. Dhurrin + H2O <=> (S)-4-Hydroxymandelonitrile + beta-D-Glucose (R10035, EC 3.2.1.21). Catalysed by beta-glucosidase: B479_21365.
Reduced FMN <=> FMN. Reduced FMN + NADP+ <=> FMN + NADPH + H+ (R05706, EC 1.5.1.38). Catalysed by FMN reductase: B479_01615.
Reduced FMN <=> Dimethylbenzimidazole. Reduced FMN + Oxygen <=> Dimethylbenzimidazole + D-Erythrose 4-phosphate + H2O (R09083, EC 1.13.11.79). Catalysed by 5,6-dimethylbenzimidazole synthase: B479_06405.
Reduced FMN <=> Prenylated FMNH2. Dimethylallyl phosphate + Reduced FMN <=> Prenylated FMNH2 + Orthophosphate (R11225, EC 2.5.1.129). Catalysed by flavin prenyltransferase: B479_03245.
Methylamine <=> Formaldehyde. Methylamine + H2O + 2 Amicyanin <=> Formaldehyde + Ammonia + 2 Reduced amicyanin + 2 H+ (R00606, EC 1.4.9.1). Catalysed by quinohemoprotein amine dehydrogenase: B479_14560.
Formaldehyde <=> Formate. Formaldehyde + NAD+ + H2O <=> Formate + NADH + H+ (R00604, EC 1.2.1.46). Catalysed by glutathione-independent formaldehyde dehydrogenase: B479_02095.
S-(Hydroxymethyl)glutathione <=> S-Formylglutathione. S-(Hydroxymethyl)glutathione + NAD+ <=> S-Formylglutathione + NADH + H+ (R06983, EC 1.1.1.284). Catalysed by S-(hydroxymethyl)glutathione dehydrogenase / alcohol dehydrogenase: B479_06130.
S-Formylglutathione <=> Formate. S-Formylglutathione + H2O <=> Formate + Glutathione (R00527, EC 3.1.2.12). Catalysed by S-formylglutathione hydrolase: B479_06135.
Methylamine <=> N-Methyl-L-glutamate. Methylamine + L-Glutamate <=> Ammonia + N-Methyl-L-glutamate (R01586, EC 2.1.1.21). Catalysed by methylamine---glutamate N-methyltransferase subunit A: B479_15665; methylamine---glutamate N-methyltransferase subunit B: B479_15660; methylamine---glutamate N-methyltransferase subunit C: B479_15655.
Molybdoenzyme molybdenum cofactor <=> Guanylyl molybdenum cofactor. Molybdoenzyme molybdenum cofactor + GTP <=> Guanylyl molybdenum cofactor + Diphosphate (R11581, EC 2.7.7.77). Catalysed by molybdenum cofactor guanylyltransferase: mobA (B479_14535).
Molybdoenzyme molybdenum cofactor <=> Cytidylyl molybdenum cofactor. Molybdoenzyme molybdenum cofactor + CTP <=> Cytidylyl molybdenum cofactor + Diphosphate (R11582, EC 2.7.7.76). Catalysed by molybdenum cofactor cytidylyltransferase: B479_18025.
Dopamine <=> 3,4-Dihydroxyphenylacetaldehyde. Dopamine + H2O + Oxygen <=> 3,4-Dihydroxyphenylacetaldehyde + Ammonia + Hydrogen peroxide (R04300, EC 1.4.3.4). Catalysed by monoamine oxidase: B479_24380.
3-Methoxytyramine <=> 3-Methoxy-4-hydroxyphenylacetaldehyde. 3-Methoxytyramine + H2O + Oxygen <=> 3-Methoxy-4-hydroxyphenylacetaldehyde + Hydrogen peroxide + Ammonia (R04890, EC 1.4.3.4). Catalysed by monoamine oxidase: B479_24380.
5-Oxoproline <=> L-Glutamate. ATP + 5-Oxoproline + 2 H2O <=> ADP + Orthophosphate + L-Glutamate (R00251, EC 3.5.2.9). Catalysed by 5-oxoprolinase (ATP-hydrolysing) subunit A: B479_11240, B479_19560; 5-oxoprolinase (ATP-hydrolysing) subunit B: B479_19555; 5-oxoprolinase (ATP-hydrolysing) subunit C: B479_19550.
Propanoate <=> Propanoyl-CoA. ATP + Propanoate + CoA <=> ADP + Orthophosphate + Propanoyl-CoA (R00920, EC 6.2.1.13). Catalysed by acetate---CoA ligase (ADP-forming): B479_12985, B479_15840.
Propanoate <=> Propanoyl-CoA. ATP + Propanoate + CoA <=> AMP + Diphosphate + Propanoyl-CoA (R00925, EC 6.2.1.1, 6.2.1.17). Catalysed by acetyl-CoA synthetase: B479_09015, B479_19045, B479_22850; propionyl-CoA synthetase: B479_09560.
myo-Inositol 4-phosphate <=> myo-Inositol. myo-Inositol 4-phosphate + H2O <=> myo-Inositol + Orthophosphate (R01186, EC 3.1.3.25). Catalysed by myo-inositol-1(or 4)-monophosphatase: B479_04685.
Agmatine <=> N-Carbamoylputrescine. Agmatine + H2O <=> N-Carbamoylputrescine + Ammonia (R01416, EC 3.5.3.12). Catalysed by agmatine deiminase: B479_01765.
4-Aminobutyraldehyde <=> 4-Aminobutanoate. 4-Aminobutyraldehyde + NADP+ + H2O <=> 4-Aminobutanoate + NADPH + H+ (R01986, EC 1.2.1.3). Catalysed by aldehyde dehydrogenase (NAD+): B479_15820.
4-Aminobutyraldehyde <=> 4-Aminobutanoate. 4-Aminobutyraldehyde + NAD+ + H2O <=> 4-Aminobutanoate + NADH + H+ (R02549, EC 1.2.1.19, 1.2.1.3, 1.2.1.-). Catalysed by aldehyde dehydrogenase (NAD+): B479_15820; aminobutyraldehyde dehydrogenase: B479_05715, B479_13870; 4-guanidinobutyraldehyde dehydrogenase / NAD-dependent aldehyde dehydrogenase: B479_26140.
Putrescine <=> 4-Aminobutyraldehyde. Putrescine + Pyruvate <=> 4-Aminobutyraldehyde + L-Alanine (R08714, EC 2.6.1.113). Catalysed by putrescine---pyruvate transaminase: B479_11120, B479_11390, B479_25440.
Carboxyspermidine <=> Spermidine. Carboxyspermidine <=> Spermidine + CO2 (R09081, EC 4.1.1.96). Catalysed by carboxynorspermidine decarboxylase: B479_14845.
L-Noradrenaline <=> 3,4-Dihydroxymandelaldehyde. L-Noradrenaline + H2O + Oxygen <=> 3,4-Dihydroxymandelaldehyde + Ammonia + Hydrogen peroxide (R02532, EC 1.4.3.4). Catalysed by monoamine oxidase: B479_24380.
3,4-Dihydroxymandelaldehyde <=> L-Adrenaline. L-Adrenaline + H2O + Oxygen <=> 3,4-Dihydroxymandelaldehyde + Methylamine + Hydrogen peroxide (R02919, EC 1.4.3.4). Catalysed by monoamine oxidase: B479_24380.
L-Metanephrine <=> 3-Methoxy-4-hydroxyphenylglycolaldehyde. L-Metanephrine + H2O + Oxygen <=> 3-Methoxy-4-hydroxyphenylglycolaldehyde + Hydrogen peroxide + Methylamine (R04894, EC 1.4.3.4). Catalysed by monoamine oxidase: B479_24380.
3,4-Dihydroxymandelaldehyde <=> 3,4-Dihydroxyphenylethyleneglycol. 3,4-Dihydroxyphenylethyleneglycol + NAD+ <=> 3,4-Dihydroxymandelaldehyde + NADH + H+ (R04880, EC 1.1.1.1). Catalysed by S-(hydroxymethyl)glutathione dehydrogenase / alcohol dehydrogenase: B479_06130; alcohol dehydrogenase, propanol-preferring: B479_16535.
L-Normetanephrine <=> 3-Methoxy-4-hydroxyphenylglycolaldehyde. L-Normetanephrine + H2O + Oxygen <=> 3-Methoxy-4-hydroxyphenylglycolaldehyde + Ammonia + Hydrogen peroxide (R04893, EC 1.4.3.4). Catalysed by monoamine oxidase: B479_24380.
Creatine <=> Sarcosine. Creatine + H2O <=> Sarcosine + Urea (R01566, EC 3.5.3.3). Catalysed by creatinase: B479_11675.
Creatinine <=> Creatine. Creatinine + H2O <=> Creatine (R01884, EC 3.5.2.10). Catalysed by creatinine amidohydrolase: B479_11665.
Creatinine <=> N-Methylhydantoin. Creatinine + H2O <=> N-Methylhydantoin + Ammonia (R02922, EC 3.5.4.21). Catalysed by cytosine/creatinine deaminase: B479_13355.
L-Glutamate 5-semialdehyde <=> L-Glutamate. L-Glutamate 5-semialdehyde + NAD+ + H2O <=> L-Glutamate + NADH + H+ (R00245, EC 1.2.1.88). Catalysed by RHH-type transcriptional regulator, proline utilization regulon repressor / proline dehydrogenase / delta 1-pyrroline-5-carboxylate dehydrogenase: putA.
3'-Phosphoadenylyl sulfate <=> Adenylyl sulfate. 3'-Phosphoadenylyl sulfate + H2O <=> Adenylyl sulfate + Orthophosphate (R00508, EC 3.1.3.7). Catalysed by 3'(2'), 5'-bisphosphate nucleotidase: B479_01740.
sn-Glycerol 3-phosphate <=> Glycerone phosphate. sn-Glycerol 3-phosphate + NAD+ <=> Glycerone phosphate + NADH + H+ (R00842, EC 1.1.1.94). Catalysed by glycerol-3-phosphate dehydrogenase (NAD(P)+): gpsA (B479_17770).
sn-Glycerol 3-phosphate <=> Glycerone phosphate. sn-Glycerol 3-phosphate + NADP+ <=> Glycerone phosphate + NADPH + H+ (R00844, EC 1.1.1.94). Catalysed by glycerol-3-phosphate dehydrogenase (NAD(P)+): gpsA.
sn-Glycerol 3-phosphate <=> Glycerol. ATP + Glycerol <=> ADP + sn-Glycerol 3-phosphate (R00847, EC 2.7.1.30). Catalysed by glycerol kinase: glpK (B479_20955).
sn-Glycerol 3-phosphate <=> Glycerone phosphate. sn-Glycerol 3-phosphate + FAD <=> Glycerone phosphate + FADH2 (R00848, EC 1.1.5.3). Catalysed by glycerol-3-phosphate dehydrogenase: glpD (B479_20965).
sn-Glycerol 3-phosphate <=> 1-Acyl-sn-glycerol 3-phosphate. Acyl phosphate + sn-Glycerol 3-phosphate <=> 1-Acyl-sn-glycerol 3-phosphate + Orthophosphate (R12241, EC 2.3.1.275). Catalysed by acyl phosphate:glycerol-3-phosphate acyltransferase: B479_02435.
1,2-Diacyl-sn-glycerol <=> Phosphatidate. ATP + 1,2-Diacyl-sn-glycerol <=> ADP + Phosphatidate (R02240, EC 2.7.1.107). Catalysed by diacylglycerol kinase (ATP): B479_06225.
3-(Methylthio)propanoate <=> 1,2-Dihydroxy-5-(methylthio)pent-1-en-3-one. 1,2-Dihydroxy-5-(methylthio)pent-1-en-3-one + Oxygen <=> 3-(Methylthio)propanoate + Formate + CO (R07363, EC 1.13.11.53). Catalysed by 1,2-dihydroxy-3-keto-5-methylthiopentene dioxygenase: B479_07115.
1-Aminocyclopropane-1-carboxylate <=> 2-Oxobutanoate. 1-Aminocyclopropane-1-carboxylate + H2O <=> 2-Oxobutanoate + Ammonia (R00997, EC 3.5.99.7). Catalysed by 1-aminocyclopropane-1-carboxylate deaminase: B479_07720.
Ethanolamine <=> Acetaldehyde. Ethanolamine <=> Acetaldehyde + Ammonia (R00749, EC 4.3.1.7). Catalysed by ethanolamine ammonia-lyase large subunit: B479_03220; ethanolamine ammonia-lyase small subunit: B479_03215.
CDP-diacylglycerol <=> Phosphatidylglycerophosphate. CDP-diacylglycerol + sn-Glycerol 3-phosphate <=> CMP + Phosphatidylglycerophosphate (R01801, EC 2.7.8.5). Catalysed by CDP-diacylglycerol---glycerol-3-phosphate 3-phosphatidyltransferase: B479_17405.
Phosphatidylglycerophosphate <=> Phosphatidylglycerol. Phosphatidylglycerophosphate + H2O <=> Phosphatidylglycerol + Orthophosphate (R02029, EC 3.1.3.27). Catalysed by phosphatidylglycerophosphatase A: B479_03090.
Cardiolipin <=> Phosphatidylglycerol. 2 Phosphatidylglycerol <=> Cardiolipin + Glycerol (R07390, EC 2.7.8.-). Catalysed by cardiolipin synthase A/B: B479_13215, cls (B479_26555).
Cardiolipin <=> Phosphatidylglycerol. Phosphatidylglycerol + Phosphatidylethanolamine <=> Cardiolipin + Ethanolamine (R11062, EC 2.7.8.-). Catalysed by cardiolipin synthase C: B479_26130.
D-Glucose 6-phosphate <=> D-Glucose. ATP + D-Glucose <=> ADP + D-Glucose 6-phosphate (R00299, EC 2.7.1.2). Catalysed by glucokinase: glk.
D-Glucose 6-phosphate <=> D-Fructose 6-phosphate (R00771, EC 5.3.1.9). Catalysed by glucose-6-phosphate isomerase: pgi.
Glutathione <=> Cys-Gly. Glutathione + H2O <=> Cys-Gly + L-Glutamate (R00494, EC 3.4.19.13). Catalysed by gamma-glutamyltranspeptidase / glutathione hydrolase: B479_15055, B479_22575.
Cys-Gly <=> Glycine + L-Cysteine. Cys-Gly + H2O <=> L-Cysteine + Glycine (R00899, EC 3.4.11.1, 3.4.11.2). Catalysed by leucyl aminopeptidase: B479_05195; aminopeptidase N: pepN (B479_07760).
Glutathione <=> (5-L-Glutamyl)-L-amino acid. Glutathione + L-Amino acid <=> Cys-Gly + (5-L-Glutamyl)-L-amino acid (R01262, EC 2.3.2.2). Catalysed by gamma-glutamyltranspeptidase / glutathione hydrolase: B479_15055, B479_22575.
Glutathione <=> R-S-Glutathione. RX + Glutathione <=> Halide + R-S-Glutathione (R03522, EC 2.5.1.18). Catalysed by glutathione S-transferase: B479_01295, B479_07065, B479_07375, B479_07785, B479_10795, B479_15960, B479_20525, B479_21860.
R-S-Glutathione <=> R-S-Cysteinylglycine. R-S-Glutathione + H2O <=> R-S-Cysteinylglycine + L-Glutamate (R03916, EC 2.3.2.2). Catalysed by gamma-glutamyltranspeptidase / glutathione hydrolase: B479_15055, B479_22575.

Name of this pathway: Metabolic pathways - Pseudomonas putida HB3267
KEGG pathway ppuh01100
